Cysteine and methionine metabolism in Thermosipho melanesiensis (strain BI429 / DSM 12029)
Subsystem of Path2Models BMID000000141767, a genome-scale metabolic model of Thermosipho melanesiensis (strain BI429 / DSM 12029). It holds 26 reactions and 30 genes.
The model assigns no subsystems; reactions are grouped by the KEGG pathway of their KEGG reaction, so a group may be only a fragment of its pathway. Arrows are two-way because the pipeline did not curate directions.

- ATP + L-aspartate(1-) <=> 4-phosphonato-L-aspartic acid(2-) + ADP in the intracellular. ATP:L-aspartate 4-phosphotransferase (EC 2.7.2.4), encoded by Tmel_0734 or Tmel_1878 or MetaCyc_GHM1_780_MONOMER or MetaCyc_GHM1_1941_MONOMER.
- H(+) + 4-phosphonato-L-aspartic acid(2-) + NADPH <=> L-aspartate 4-semialdehyde + NADP(+) + phosphate in the intracellular. L-Aspartate-4-semialdehyde:NADP+ oxidoreductase (phosphorylating) (EC 1.2.1.11), encoded by Tmel_1873 or MetaCyc_GHM1_1936_MONOMER.
- H(+) + L-aspartate 4-semialdehyde + NADPH <=> L-homoserine zwitterion + NADP(+) in the intracellular. L-homoserine:NADP+ oxidoreductase (EC 1.1.1.3), encoded by MetaCyc_GHM1_1941_MONOMER.
- S-methyl-5-thio-alpha-D-ribose 1-phosphate(2-) <=> S-methyl-5-thio-D-ribulose 1-phosphate(2-) in the intracellular. 5-Methylthio-5-deoxy-D-ribose-1-phosphate ketol-isomerase (EC 5.3.1.23), encoded by Tmel_0254 or MetaCyc_GHM1_267_MONOMER.
- adenine + 5-S-methyl-5-thio-alpha-D-ribofuranose <=> 5'-S-methyl-5'-thioadenosine + H2O in the intracellular. Methylthioadenosine methylthioribohydrolase (EC 3.2.2.16, 3.2.2.9), encoded by Tmel_0485.
- H(+) + spermidine(3+) + 5'-S-methyl-5'-thioadenosine <=> putrescine + S-adenosylmethioninaminium in the intracellular. S-adenosylmethioninamine:putrescine 3-aminopropyltransferase (EC 2.5.1.16), encoded by Tmel_0570 or MetaCyc_GHM1_595_MONOMER.
- H(+) + S-adenosyl-L-methionine <=> CO(2) + S-adenosylmethioninaminium in the intracellular. S-adenosyl-L-methionine carboxy-lyase [(5-deoxy-5-adenosyl)(3-aminopropyl)methylsulfonium-forming] (EC 4.1.1.50), encoded by Tmel_0571 or MetaCyc_GHM1_596_MONOMER.
- H(+) + 5'-S-methyl-5'-thioadenosine + spermine(4+) <=> spermidine(3+) + S-adenosylmethioninaminium in the intracellular. S-adenosylmethioninamine:spermidine 3-aminopropyltransferase (EC 2.5.1.16, 2.5.1.22), encoded by Tmel_0570.
- H2O + L-cystathionine dizwitterion <=> homocysteine zwitterion + NH4(+) + pyruvate in the intracellular. L-cystathionine L-homocysteine-lyase (deaminating; pyruvate-forming) (EC 4.4.1.8), encoded by Tmel_1259.
- L-methionine zwitterion + (6S)-5,6,7,8-tetrahydrofolate <=> homocysteine zwitterion + 5-methyltetrahydrofolate(2-) in the intracellular. 5-Methyltetrahydrofolate:L-homocysteine S-methyltransferase (EC 2.1.1.13, 2.1.1.14), encoded by Tmel_0729 or MetaCyc_GHM1_775_MONOMER.
- S-adenosyl-L-homocysteine + H2O <=> homocysteine zwitterion + adenosine in the intracellular. S-Adenosyl-L-homocysteine hydrolase (EC 3.3.1.1), encoded by Tmel_1765 or MetaCyc_GHM1_1827_MONOMER.
- H(+) + S-adenosyl-L-homocysteine + L-methionine zwitterion <=> homocysteine zwitterion + S-adenosyl-L-methionine in the intracellular. S-Adenosyl-L-methionine:L-homocysteine S-methyltransferase (EC 2.1.1.-, 2.1.1.10), encoded by Tmel_0729 or MetaCyc_GHM1_775_MONOMER.
- H2O + ATP + L-methionine zwitterion <=> diphosphate(3-) + S-adenosyl-L-methionine + phosphate in the intracellular. ATP:L-methionine S-adenosyltransferase (EC 2.5.1.6), encoded by Tmel_1756 or MetaCyc_GHM1_1818_MONOMER.
- homocysteine zwitterion + betaine <=> N,N-dimethylglycine zwitterion + L-methionine zwitterion in the intracellular. Trimethylaminoacetate:L-homosysteine S-methyltransferase (EC 2.1.1.5), encoded by Tmel_0729.
- homocysteine zwitterion + 5-methyltetrahydropteroyltri-L-glutamate(4-) <=> tetrahydropteroyltri-L-glutamate(4-) + L-methionine zwitterion in the intracellular. 5-Methyltetrahydropteroyltri-L-glutamate:L-homocysteine S-methyltransferase (EC 2.1.1.14), encoded by Tmel_0729.
- homocysteine zwitterion + (S)-4,5-dihydroxypentane-2,3-dione <=> S-(5-deoxy-D-ribos-5-yl)-L-homocysteine zwitterion in the intracellular. S-(5-deoxy-D-ribos-5-yl)-L-homocysteine homocysteine-lyase [(4S)-4,5-dihydroxypentan-2,3-dione-forming] (EC 4.4.1.21), no gene assigned.
- adenine + S-(5-deoxy-D-ribos-5-yl)-L-homocysteine zwitterion <=> S-adenosyl-L-homocysteine + H2O in the intracellular. S-Adenosyl-L-homocysteine homocysteinylribohydrolase (EC 3.2.2.9), encoded by Tmel_0485 or MetaCyc_GHM1_509_MONOMER.
- H2O + L-cystine zwitterion <=> NH4(+) + pyruvate + 3-disulfanyl-L-alanine zwitterion in the intracellular. L-Cystine L-Cysteine-lyase (deaminating) (EC 4.4.1.1, 4.4.1.8), encoded by Tmel_1259.
- H2O + L-cysteine zwitterion <=> H(+) + NH4(+) + pyruvate + hydrogen sulfide in the intracellular. L-Cysteine hydrogen-sulfide-lyase (deaminating; pyruvate-forming) (EC 4.1.99.1, 4.4.1.1, 4.4.1.8), encoded by Tmel_1259.
- acetate + L-cysteine zwitterion <=> O-acetyl-L-serine zwitterion + hydrogen sulfide in the intracellular. O3-acetyl-L-serine:hydrogen-sulfide 2-amino-2-carboxyethyltransferase (EC 2.5.1.47, 2.5.1.49, 2.5.1.65, 4.2.99.8), encoded by Tmel_1231 or MetaCyc_GHM1_1284_MONOMER.
- CoA + O-acetyl-L-serine zwitterion <=> acetyl-CoA(4-) + L-serine in the intracellular. acetyl-CoA:L-serine O-acetyltransferase (EC 2.3.1.30), encoded by Tmel_1230 or MetaCyc_GHM1_1283_MONOMER.
- 2-aminoacrylic acid + H2O <=> L-serine in the intracellular. L-Serine hydro-lyase (EC 4.3.1.17), encoded by Tmel_0336 or Tmel_0337.
- 2-oxoglutarate + L-cysteate(1-) <=> 3-sulfonatopyruvate(2-) + L-glutamate in the intracellular. L-cysteate:2-oxoglutarate aminotransferase (EC 2.6.1.1), encoded by Tmel_0376 or Tmel_1242 or MetaCyc_GHM1_1295_MONOMER.
- 2-oxoglutarate + 3-sulfino-L-alanine <=> 3-sulfinyl-pyruvate + L-glutamate in the intracellular. 3-sulfino-L-alanine:2-oxoglutarate aminotransferase (EC 2.6.1.-, 2.6.1.1), encoded by Tmel_0376 or Tmel_1242.
- 2-oxoglutarate + L-cysteine zwitterion <=> 3-mercaptopyruvate + L-glutamate in the intracellular. L-Cysteine:2-oxoglutarate aminotransferase (EC 2.6.1.1, 2.6.1.3), encoded by Tmel_0376 or Tmel_1242.
- 2-oxoglutarate + L-cysteine zwitterion <=> 3-mercaptopyruvate + glutamate(1-) in the intracellular. L-cysteine:2-oxoglutarate aminotransferase (EC 2.6.1.1), encoded by Tmel_0376 or Tmel_1242.